One subsystem of AGORA2 Streptococcus pneumoniae SPN021198, a genome-scale metabolic model of Streptococcus pneumoniae SPN021198, version 2.01: 3 reactions and 4 genes.

1. 2-Oxobutanoate formate lyase, EC 2.3.1.54
   2-Oxobutanoate + CoA → Formate + Propanoyl-CoA  (cytosol)
   Genes: SPN021198_RS08835 or SPN021198_RS07940
   MetaNetX MNXR3938

2. Phosphate acetyltransferase, EC 2.3.1.8
   phosphate + Propanoyl-CoA → CoA + Propanoyl phosphate  (cytosol)
   Genes: SPN021198_RS04930
   MetaNetX MNXR4501

3. Propionate kinase, EC 2.7.2.1
   ADP + Propanoyl phosphate ⇌ ATP + Propionate  (cytosol)
   Genes: SPN021198_RS00465
   MetaNetX MNXR4375

Genes: SPN021198_RS08835, SPN021198_RS07940, SPN021198_RS00465, SPN021198_RS04930

Subsystem: Propanoate metabolism